Drug metabolism - other enzymes in Helicobacter pylori oki154
Subsystem of 1382923.3 (emmamglass/Bacterial_Pathogens_GENRE_Database), a genome-scale metabolic model of Helicobacter pylori oki154. It holds 4 reactions and 4 genes.
The model file names no subsystems; reactions are grouped by the subsystem or pathway that their identifiers have in BiGG, VMH, KEGG or MetaCyc, so a group may be only a fragment of its pathway.
Identifiers like dau:Daud_2046 are KEGG genes, often of other species, which seem to stand in for this genome's matching genes.

1. 5'-deoxy-5-fluorocytidine aminohydrolase (rxn11749_c), EC 3.5.4.5
   5'-Deoxy-5-fluorocytidine + H2O + H+ <-> Doxifluridine + NH3  (cytosol)
   Genes: dau:Daud_2046

2. 6-thioinosine 5'-monophosphate:NAD+ oxidoreductase (rxn11768_c), EC 1.1.1.205
   6-Thioinosine 5'-monophosphate + H2O + NAD <-> 6-Thioxanthine 5'-monophosphate + NADH + H+  (cytosol)
   Genes: hpye:HPOKI154_04240

3. 6-Thioxanthine 5'-Monophosphate:L-Glutamine Amido-Ligase (Amp-Forming) (rxn11772_c), EC 6.3.5.2
   6-Thioxanthine 5'-monophosphate + H2O + ATP + L-Glutamine <-> 6-Thioguanosine monophosphate + PPi + AMP + L-Glutamate + 3 H+  (cytosol)
   Genes: hpye:HPOKI154_05185

4. alpha-fluoro-beta-ureidopropionic acid amidohydrolase (rxn11756_c), EC 3.5.1.6
   2-Fluoro-3-ureidopropionic acid + H2O + 2 H+ -> alpha-Fluoro-beta-alanine + CO2 + NH3  (cytosol)
   Genes: sulc:CVO_06135